EL (cumbof/muODE): adenine salvage
Organism: an organism or community that the file does not name
10 reactions and 3 genes.

1. Adenine aminohydrolase, EC 3.5.4.2
   H+ + H2O + Adenine -> NH3 + HYXN  (cytosol)
   Genes: CP001726_1_1968

2. IMP:diphosphate phospho-D-ribosyltransferase, EC 2.4.2.8
   PRPP + HYXN -> H+ + PPi + IMP  (cytosol)
   Genes: CP001726_1_2892

3. AMP:diphosphate phospho-D-ribosyltransferase, EC 2.4.2.8
   PRPP + Adenine -> H+ + AMP + PPi  (cytosol)
   Genes: CP001726_1_2892

4. GMP:diphosphate 5-phospho-alpha-D-ribosyltransferase, EC 2.4.2.22
   PRPP + Guanine -> H+ + PPi + GMP  (cytosol)
   Genes: CP001726_1_2892

5. XMP:pyrophosphate phosphoribosyltransferase, EC 2.4.2.22
   PRPP + XAN -> H+ + PPi + XMP  (cytosol)
   Genes: CP001726_1_2892 or CP001726_1_2963

6. 1-(5'-Phosphoribosyl)-5-amino-4-imidazolecarboxamide:pyrophosphate phosphoribosyltransferase, EC 2.4.2.7
   PRPP + 5-Amino-4-imidazolecarboxyamide -> H+ + PPi + AICAR  (cytosol)

7. adenine phosphoribosyltransferase, EC 2.4.2.7
   H+ + PPi + AICAR <-> PRPP + C04051  (cytosol)

8. 6-thioinosine 5'-monophosphate:diphosphate phospho-D-ribosyltransferase, EC 2.4.2.8
   PRPP + Mercaptopurine <-> PPi + 6-Thioinosine 5'-monophosphate  (cytosol)
   Genes: CP001726_1_2892

9. 6-methylthiopurine 5'-monophosphate ribonucleotide:diphosphate phospho-D-ribosyltransferase, EC 2.4.2.8
   PRPP + 6-Methylmercaptopurine -> PPi + 6-Methylthioinosine-5'-monophosphate  (cytosol)
   Genes: CP001726_1_2892

10. 6-thioguanosine monophosphate:diphosphate phospho-D-ribosyltransferase, EC 2.4.2.8
   PRPP + Thioguanine <-> PPi + 6-Thioguanosine monophosphate  (cytosol)
   Genes: CP001726_1_2892

Genes: CP001726_1_2892, CP001726_1_1968, CP001726_1_2963